Ubiquinone synthesis in Homo sapiens
Subsystem of ecModel (SysBioChalmers/EnzymeConstrained_humanModels), a genome-scale metabolic model of Homo sapiens. It holds 9 reactions and 3 genes.

- 4-hydroxyphenylpyruvate + H+ + NADH → NAD+ + 4-hydroxyphenyllactate in the mitochondria. 3- (4-Hydroxyphenyl-)Lactate Formation (EC 1.1.1.222, 1.1.1.237), no gene assigned.
- 4-hydroxyphenyllactate → H2O + 4-coumarate in the mitochondria. 4-Hydroxycinnamate Formation (EC 4.2.1.-), no gene assigned.
- ATP + CoA + 4-coumarate → AMP + PPi + 4-coumaroyl-CoA in the mitochondria. P-Coumaroyl Coenzyme A Formation (EC 6.2.1.12), no gene assigned.
- CoA + H2O + NAD+ + 4-coumaroyl-CoA → acetyl-CoA + H+ + NADH + 4-hydroxybenzoyl-CoA in the mitochondria. 4-Hydroxybenzoyl Coenzyme A Formation, no gene assigned.
- H2O + 4-hydroxybenzoyl-CoA → 4-hydroxybenzoate + CoA + H+ in the mitochondria. 4-Hydroxybenzoate Formation (EC 3.1.2.23), no gene assigned.
- 2-methoxy-6-(all-trans-decaprenyl)phenol [mitochondria] + O2 [mitochondria] + 1.7147e-05 prot_Q9Y2Z9 [extracellular] → H2O [mitochondria] + 2-Decaprenyl-6-Methoxy-1,4-Benzoquinone [mitochondria]. Ubiquinone Biosynthesis Monooxgenase Coq6 (No1), encoded by COQ6.
- SAM + 2-Decaprenyl-6-Methoxy-1,4-Benzoquinone → H+ + SAH + 2-Decaprenyl-6-Methoxy-3-Methyl-1,4-Benzoquinone in the mitochondria. Ubiquinone Biosynthesis Methyltransferase Coq5, no gene assigned.
- H+ [mitochondria] + NADPH [mitochondria] + O2 [mitochondria] + 2-Decaprenyl-6-Methoxy-3-Methyl-1,4-Benzoquinone [mitochondria] + 1.177e-05 prot_Q99807 [extracellular] → H2O [mitochondria] + NADP+ [mitochondria] + 2-Decaprenyl-5-Hydroxy-6-Methoxy-3-Methyl-1,4-Benzoquinone [mitochondria]. Ubiquinone Biosynthesis Coq7 (No1), encoded by COQ7.
- SAM [mitochondria] + 2-Decaprenyl-5-Hydroxy-6-Methoxy-3-Methyl-1,4-Benzoquinone [mitochondria] + 3.1566e-06 prot_Q9NZJ6 [extracellular] → H+ [mitochondria] + SAH [mitochondria] + ubiquinone [mitochondria]. Methyltransferase Coq3 (No1), encoded by COQ3.